Beta oxidation of phytanic acid (peroxisomal) in Homo sapiens
Subsystem of blankName (saracardoso/Metabolic_Models), a genome-scale metabolic model of Homo sapiens. It holds 21 reactions and 24 genes.

- AMP + phytanoyl-CoA + PPi => ATP + CoA + phytanic acid in the cytosol. MAR03480 (EC 6.2.1.24), encoded by SLC27A2. PMID 11356164, 11356164. Closed in the default model.
- AMP + phytanoyl-CoA + PPi <=> ATP + CoA + phytanic acid in the peroxisome. MAR03482 (EC 6.2.1.24), encoded by SLC27A2. PMID 11356164, 11356164, 10198260.
- AKG + O2 + phytanoyl-CoA => 2-hydroxyphytanoyl-CoA + CO2 + succinate in the peroxisome. MAR03484 (EC 1.14.11.18), encoded by PHYH. PMID 8954107, 8954107, 16186124, 11555634.
- 2-hydroxyphytanoyl-CoA => 2(S)-pristanal + formyl-CoA in the peroxisome. MAR03486 (EC 4.1.-.-), encoded by HACL1 or KRTAP11-1. PMID 10468558, 10468558, 9166898. Closed in the default model.
- 2(S)-pristanal + H2O + NAD+ => (2R,6S,10S)-pristanate + 2 H+ + NADH in the peroxisome. MAR03488 (EC 1.14.11.18), encoded by PHYH. PMID 9662422, 9662422, 11356164, 11356164.
- (2R,6S,10S)-pristanate + ATP + CoA <=> (2S)-pristanoyl-CoA + AMP + PPi in the peroxisome. MAR03489 (EC 6.2.1.3), encoded by ACSL4 or ACSBG1 or ACOT2 or ACSL3 or ACSBG2 or SLC27A2 or ACSL1 or ACSL6 or ACOT4 or ACSL5 or MEIKIN. PMID 11356164, 11356164.
- (2S)-pristanoyl-CoA + O2 => H2O2 + trans-2,3-dehydropristanoyl-CoA in the peroxisome. MAR03498 (EC 1.3.3.6), encoded by ACOX3 or ACOX1. PMID 11356164, 9271077, 11356164, 8387517, 8943006, 15599942.
- H2O + trans-2,3-dehydropristanoyl-CoA => 3-hydroxypristanoyl-CoA in the peroxisome. MAR03501 (EC 4.2.1.17), encoded by HADHA and EHHADH and ECI1 and ECI2. PMID 11060359, 16385454, 8902629, 9089413.
- 3-hydroxypristanoyl-CoA + NAD+ => 3-ketopristanoyl-CoA + H+ + NADH in the peroxisome. MAR03503 (EC 1.1.1.35, 1.1.1.211), encoded by ACAA1 and EHHADH and HSD17B4. PMID 11060359, 16385454, 8902629, 9089413.
- 3-ketopristanoyl-CoA + CoA => 4,8,12-trimethyltridecanoyl-CoA + propanoyl-CoA in the peroxisome. MAR03505 (EC 2.3.1.154), encoded by ACAA1 and MYO5B. PMID 10706581, 16685654.
- 4,8,12-trimethyltridecanoyl-CoA + O2 => (4R,8R,12R)-trimethyl-(2E)-tridecenoyl-CoA + H2O2 in the peroxisome. MAR03506 (EC 1.3.3.6), encoded by ACOX3 or ACOX1. PMID 11356164, 9271077, 11356164, 9271077, 9469587.
- (4R,8R,12R)-trimethyl-(2E)-tridecenoyl-CoA + H2O => 3(R)-hydroxy-(4R,8R,12R)-trimethyl-tridecanoyl-CoA in the peroxisome. MAR03508 (EC 4.2.1.17), encoded by HADHA and EHHADH and ECI1 and ECI2. PMID 11060359, 11060359.
- 3(R)-hydroxy-(4R,8R,12R)-trimethyl-tridecanoyl-CoA + NAD+ => 3-oxo-(4R,8R,12R)-trimethyl-tridecanoyl-CoA + H+ + NADH in the peroxisome. MAR03509 (EC 1.1.1.35, 1.1.1.211), encoded by ACAA1 and EHHADH and HSD17B4. PMID 11060359, 11060359.
- 3-oxo-(4R,8R,12R)-trimethyl-tridecanoyl-CoA + CoA => (2R,6R,10R)-trimethyl-hendecanoyl-CoA + acetyl-CoA in the peroxisome. MAR03510 (EC 2.3.1.16), encoded by ACAA1 and MYO5B. PMID 11060359, 11060359.
- (2R,6R,10R)-trimethyl-hendecanoyl-CoA => (2S,6R,10R)-trimethyl-hendecanoyl-CoA in the peroxisome. MAR03511 (EC 5.1.99.4), encoded by AMACR. PMID 11060359, 11060359.
- (2S,6R,10R)-trimethyl-hendecanoyl-CoA + O2 => (2S,6R,10R)-trimethyl-(2E)-hendecenoyl-CoA + H2O2 in the peroxisome. MAR03512 (EC 1.3.3.6), encoded by ACOX3 or ACOX1. PMID 11356164, 9271077, 11356164, 9271077.
- (2S,6R,10R)-trimethyl-(2E)-hendecenoyl-CoA + H2O => 3(R)-hydroxy-(2S,6R,10)-trimethyl-hendecanoyl-CoA in the peroxisome. MAR03513 (EC 4.2.1.17), encoded by HADHA and EHHADH and ECI1 and ECI2. PMID 11060359, 11060359.
- 3(R)-hydroxy-(2S,6R,10)-trimethyl-hendecanoyl-CoA + NAD+ => 3-oxo-(2S,6R,10R)-trimethyl-hendecanoyl-CoA + H+ + NADH in the peroxisome. MAR03514 (EC 1.1.1.35, 1.1.1.211), encoded by ACAA1 and EHHADH and HSD17B4. PMID 11060359, 11060359.
- 3-oxo-(2S,6R,10R)-trimethyl-hendecanoyl-CoA + CoA => 4(R),8-dimethyl-nonanoyl-CoA + propanoyl-CoA in the peroxisome. MAR03515 (EC 2.3.1.154), encoded by ACAA1 and MYO5B. PMID 11060359, 11060359.
- (2R)-pristanoyl-CoA => (2S)-pristanoyl-CoA in the peroxisome. MAR03491 (EC 5.1.99.4), encoded by AMACR. PMID 11060344, 11060359, 7649182. Closed in the default model.
- (2R)-pristanoyl-CoA + AMP + PPi => ATP + CoA + pristanic acid in the peroxisome. MAR03493 (EC 6.2.1.-), encoded by SLC27A2. PMID 11356164, 11356164, 10198260. Closed in the default model.

Genes: SLC27A2, PHYH, HACL1, KRTAP11-1, ACSL4, ACSBG1, ACOT2, ACSL3, ACSBG2, ACSL1, ACSL6, ACOT4, ACSL5, MEIKIN, AMACR, ACOX3, ACOX1, HADHA, EHHADH, ECI1, ECI2, ACAA1, HSD17B4, MYO5B